Pentose phosphate pathway in an organism or community that the file does not name
Subsystem of SRR9275158.asm1 (Gibbons-Lab/2021_microbiome_course_data), a genome-scale metabolic model of an organism or community that the file does not name. It holds 16 reactions and 19 genes.
The model file names no subsystems; reactions are grouped by the subsystem or pathway that their identifiers have in BiGG, VMH, KEGG or MetaCyc, so a group may be only a fragment of its pathway.

reaction | equation | compartment | EC | gene rule | PMID
Glucose 6-phosphate dehydrogenase | D-Glucose 6-phosphate + NADP+ ⇌ 6-phospho-D-glucono-1,5-lactone + H+ + NADPH | cytosol | 1.1.1.363, 1.1.1.49 | k141_98_120 | -
6-phosphogluconolactonase | 6-phospho-D-glucono-1,5-lactone + H2O → 6-Phospho-D-gluconate + H+ | cytosol | 3.1.1.31 | k141_108_14 or k141_168_5 or k141_98_120 or k141_98_121 | -
6-phosphogluconate dehydratase | 6-Phospho-D-gluconate → 2-Dehydro-3-deoxy-D-gluconate 6-phosphate + H2O | cytosol | 4.2.1.12 | k141_51_7 | -
2-dehydro-3-deoxy-phosphogluconate aldolase | 2-Dehydro-3-deoxy-D-gluconate 6-phosphate → Glyceraldehyde 3-phosphate + Pyruvate | cytosol | 4.1.2.14, 4.1.2.55 | - | -
Transaldolase | Glyceraldehyde 3-phosphate + Sedoheptulose 7-phosphate ⇌ D-Erythrose 4-phosphate + D-Fructose 6-phosphate | cytosol | 2.2.1.2 | k141_135_23 | -
Sedoheptulose 1,7-bisphosphate D-glyceraldehyde-3-phosphate-lyase | Sedoheptulose 1,7-bisphosphate ⇌ Dihydroxyacetone phosphate + D-Erythrose 4-phosphate | cytosol | 4.1.2.13 | k141_95_56 | -
Transketolase | D-Erythrose 4-phosphate + D-Xylulose 5-phosphate ⇌ D-Fructose 6-phosphate + Glyceraldehyde 3-phosphate | cytosol | 2.2.1.1 | k141_118_16 or k141_118_17 or k141_176_90 or k141_21_32 or (k141_118_16 and k141_118_17) or (k141_118_16 and k141_21_32) or (k141_118_17 and k141_21_33) | -
Transketolase | Alpha-D-Ribose 5-phosphate + D-Xylulose 5-phosphate ⇌ Glyceraldehyde 3-phosphate + Sedoheptulose 7-phosphate | cytosol | 2.2.1.1 | k141_118_16 or k141_118_17 or k141_176_90 or k141_21_32 or (k141_118_16 and k141_118_17) or (k141_118_16 and k141_21_32) or (k141_118_17 and k141_21_33) | -
Phosphofructokinase (s7p) | ATP + Sedoheptulose 7-phosphate → ADP + H+ + Sedoheptulose 1,7-bisphosphate | cytosol | 2.7.1.11 | k141_50_4 or k141_68_35 | -
Sedoheptulose-bisphosphatase | H2O + Sedoheptulose 1,7-bisphosphate → Phosphate + Sedoheptulose 7-phosphate | cytosol | 3.1.3.11, 3.1.3.37 | k141_181_16 | -
Phosphogluconate dehydrogenase | 6-Phospho-D-gluconate + NADP+ → CO2 + NADPH + D-Ribulose 5-phosphate | cytosol | 1.1.1.351, 1.1.1.44 | k141_98_119 | -
Ribulose 5-phosphate 3-epimerase | D-Ribulose 5-phosphate ⇌ D-Xylulose 5-phosphate | cytosol | 5.1.3.1 | k141_16_23 | -
Phosphoketolase (xylulose-5-phosphate utilizing) | Phosphate + D-Xylulose 5-phosphate → Acetyl phosphate + Glyceraldehyde 3-phosphate + H2O | cytosol | - | - | -
Ribose-5-phosphate isomerase | Alpha-D-Ribose 5-phosphate ⇌ D-Ribulose 5-phosphate | cytosol | 5.3.1.6 | k141_176_89 | -
Glucose 6 phosphate isomerase | D-Glucose 6-phosphate ⇌ Beta D glucose 6 phosphate | cytosol | 5.1.3.15, 5.3.1.9 | k141_108_25 | -
Beta-D-Glucose-6-phosphate NADP+ 1-oxoreductase | Beta D glucose 6 phosphate + NADP+ → 6-phospho-D-glucono-1,5-lactone + H+ + NADPH | cytosol | 1.1.1.363, 1.1.1.49 | k141_98_120 | -